Path2Models BMID000000141039: Aminoacyl-tRNA biosynthesis
Organism: Agrobacterium sp. (strain H13-3)
26 reactions and 59 genes.
The model assigns no subsystems; reactions are grouped by the KEGG pathway of their KEGG reaction, so a group may be only a fragment of its pathway. Arrows are two-way because the pipeline did not curate directions.

1. selenophosphate:L-seryl-tRNASec selenium transferase (MNXR55909_i), EC 2.9.1.1
   H(+) + phosphate + L-selenocysteinyl-tRNA(Sec) ⇌ selenophosphate + L-seryl-tRNA(Sec)  (intracellular)
   Genes: AGROH133_11031 or MetaCyc_GH59_3475_MONOMER
   KEGG R08219

2. L-serine:tRNASec ligase (AMP-forming) (MNXR60695_i), EC 6.1.1.11
   H(+) + ATP + L-serine + tRNA(Sec) ⇌ diphosphate(3-) + AMP + L-seryl-tRNA(Sec)  (intracellular)
   Genes: AGROH133_06621 or MetaCyc_GH59_1665_MONOMER or MetaCyc_GH59_2537_MONOMER
   KEGG R08218

3. L-glutamate:tRNA(Glu) ligase (AMP-forming) (MNXR48752_i), EC 6.1.1.17, 6.1.1.24
   ATP + L-glutamate + tRNA(Glu) ⇌ diphosphate(3-) + AMP + L-glutamyl-tRNA(Glu)  (intracellular)
   Genes: AGROH133_13728 or MetaCyc_GH59_3803_MONOMER or MetaCyc_GH59_4579_MONOMER
   KEGG R05578

4. Glu-tRNA(Gln):L-glutamine amido-ligase(ADP-forming) (MNXR59559_i), EC 6.3.5.7
   H2O + ATP + L-glutamine zwitterion + L-glutamyl-tRNA(Glu) ⇌ 2 H(+) + ADP + L-glutamate + Gln-tRNA(Gln) + phosphate  (intracellular)
   Genes: AGROH133_05757 or AGROH133_05758 or AGROH133_05765 or AGROH133_10962 or AGROH133_13635 or MetaCyc_GH59_1248_MONOMER or MetaCyc_GH59_1249_MONOMER or MetaCyc_GH59_1253_MONOMER
   KEGG R03905

5. L-Glutamine:tRNA(Gln) ligase (AMP-forming) (MNXR35885_i), EC 6.1.1.18
   H(+) + diphosphate(3-) + AMP + Gln-tRNA(Gln) ⇌ ATP + L-glutamine zwitterion + tRNA(Gln)  (intracellular)
   KEGG R03652

6. Asp-tRNA(Asn):L-glutamine amido-ligase (ADP-forming) (MNXR36000_i), EC 6.3.5.6
   H2O + ATP + L-glutamine zwitterion + L-aspartyl-tRNA(Asn) ⇌ 2 H(+) + ADP + L-glutamate + Asn-tRNA(Asn) + phosphate  (intracellular)
   Genes: AGROH133_05757 or AGROH133_05758 or AGROH133_05765 or AGROH133_10962 or AGROH133_13635
   KEGG R04212

7. L-Asparagine:tRNA(Asn) ligase (AMP-forming) (MNXR48605_i), EC 6.1.1.22
   H(+) + diphosphate(3-) + AMP + Asn-tRNA(Asn) ⇌ L-asparagine zwitterion + ATP + tRNA(Asn)  (intracellular)
   KEGG R03648

8. L-Glutamate:tRNA(Gln) ligase (AMP-forming) (MNXR59509_i), EC 6.1.1.24
   H(+) + ATP + tRNA(Gln) + L-glutamate ⇌ diphosphate(3-) + AMP + L-glutamyl-tRNA(Glu)  (intracellular)
   Genes: MetaCyc_GH59_4579_MONOMER
   KEGG R03651

9. L-Isoleucine:tRNA(Ile) ligase (AMP-forming) (MNXR48610_i), EC 6.1.1.5
   H(+) + diphosphate(3-) + AMP + L-isoleucyl-tRNA(Ile) ⇌ L-isoleucine zwitterion + ATP + tRNA(Ile)  (intracellular)
   Genes: AGROH133_04232 or MetaCyc_GH59_631_MONOMER
   KEGG R03656

10. L-Histidine:tRNA(His) ligase (AMP-forming) (MNXR48609_i), EC 6.1.1.21
   H(+) + diphosphate(3-) + AMP + L-histidyl-tRNA(His) ⇌ L-histidine zwitterion + ATP + tRNA(His)  (intracellular)
   Genes: AGROH133_04217 or MetaCyc_GH59_620_MONOMER
   KEGG R03655

11. L-Phenylalanine:tRNA(Ala) ligase (AMP-forming) (MNXR48614_i), EC 6.1.1.20
   H(+) + diphosphate(3-) + AMP + L-phenylalanyl-tRNA(Phe) ⇌ ATP + tRNA(Phe) + L-phenylalanine  (intracellular)
   Genes: AGROH133_03356 or AGROH133_03357 or MetaCyc_GH59_249_MONOMER or MetaCyc_GH59_250_MONOMER
   KEGG R03660

12. L-Arginine:tRNA(Arg) ligase (AMP-forming) (MNXR48603_i), EC 6.1.1.19
   2 H(+) + diphosphate(3-) + AMP + Arg-tRNA(Arg) ⇌ ATP + L-argininium(1+) + tRNA(Arg)  (intracellular)
   Genes: AGROH133_06637 or MetaCyc_GH59_1673_MONOMER
   KEGG R03646

13. L-Cysteine:tRNA(Cys) ligase (AMP-forming) (MNXR55176_i), EC 6.1.1.16
   H(+) + ATP + L-cysteine zwitterion + tRNA(Cys) ⇌ diphosphate(3-) + AMP + L-cysteinyl-tRNA(Cys)  (intracellular)
   Genes: AGROH133_05154 or MetaCyc_GH59_1017_MONOMER
   KEGG R03650

14. glycine:tRNA(Gly) ligase (AMP-forming) (MNXR48608_i), EC 6.1.1.14
   H(+) + diphosphate(3-) + AMP + glycyl-tRNA(Gly) ⇌ glycine + ATP + tRNA(Gly)  (intracellular)
   Genes: AGROH133_04125 or AGROH133_04136 or MetaCyc_GH59_582_MONOMER or MetaCyc_GH59_586_MONOMER
   KEGG R03654

15. L-Aspartate:tRNA(Asp) ligase (AMP-forming) (MNXR55086_i), EC 6.1.1.12, 6.1.1.23
   ATP + L-aspartate(1-) + tRNA(Asp) ⇌ diphosphate(3-) + AMP + L-aspartyl-tRNA(Asn)  (intracellular)
   Genes: AGROH133_05327 or AGROH133_10827 or MetaCyc_GH59_3401_MONOMER or MetaCyc_GH59_1092_MONOMER
   KEGG R05577

16. L-Serine:tRNA(Ser) ligase (AMP-forming) (MNXR48615_i), EC 6.1.1.11
   H(+) + diphosphate(3-) + AMP + L-seryl-tRNA(Ser) ⇌ ATP + L-serine + tRNA(Ser)  (intracellular)
   Genes: AGROH133_06621 or MetaCyc_GH59_1665_MONOMER or MetaCyc_GH59_2537_MONOMER
   KEGG R03662

17. L-Methionine:tRNAMet ligase (AMP-forming) (MNXR48613_i), EC 6.1.1.10
   H(+) + diphosphate(3-) + AMP + Met-tRNA(Met) ⇌ ATP + L-methionine zwitterion + tRNA(Met)  (intracellular)
   Genes: AGROH133_06113 or MetaCyc_GH59_1419_MONOMER or MetaCyc_GH59_2152_MONOMER
   KEGG R03659

18. L-Valine:tRNAVal ligase (AMP-forming) (MNXR50045_i), EC 6.1.1.9
   H(+) + diphosphate(3-) + AMP + L-valyl-tRNA(Val) ⇌ L-valine zwitterion + ATP + tRNA(Val)  (intracellular)
   Genes: AGROH133_06648 or MetaCyc_GH59_1680_MONOMER
   KEGG R03665

19. L-Alanine:tRNA(Ala) ligase (AMP-forming) (MNXR39686_i), EC 6.1.1.7
   H(+) + diphosphate(3-) + AMP + Ala-tRNA(Ala) ⇌ ATP + L-alanine zwitterion + tRNA(Ala)  (intracellular)
   Genes: AGROH133_07015 or MetaCyc_GH59_1144_MONOMER or MetaCyc_GH59_1856_MONOMER
   KEGG R03038

20. L-Lysine:tRNALys ligase (AMP-forming) (MNXR55679_i), EC 6.1.1.6
   H(+) + ATP + L-lysinium(1+) + MNXM95609 ⇌ diphosphate(3-) + AMP + L-lysyl-tRNA(Lys)  (intracellular)
   Genes: AGROH133_08689 or AGROH133_13727 or MetaCyc_GH59_4578_MONOMER or MetaCyc_GH59_2519_MONOMER
   KEGG R03658

21. L-Leucine:tRNA(Leu) ligase (AMP-forming) (MNXR48611_i), EC 6.1.1.4
   H(+) + diphosphate(3-) + AMP + Leu-tRNA(Leu) ⇌ L-leucine zwitterion + ATP + tRNA(Leu)  (intracellular)
   Genes: AGROH133_09158 or MetaCyc_GH59_2712_MONOMER
   KEGG R03657

22. L-Threonine:tRNA(Thr) ligase (AMP-forming) (MNXR48616_i), EC 6.1.1.3
   H(+) + diphosphate(3-) + AMP + L-threonyl-tRNA(Thr) ⇌ L-threonine zwitterion + ATP + tRNA(Thr)  (intracellular)
   Genes: AGROH133_06706 or MetaCyc_GH59_1706_MONOMER
   KEGG R03663

23. L-Tryptophan -tRNA(Trp) ligase (AMP-forming) (MNXR48617_i), EC 6.1.1.2
   H(+) + diphosphate(3-) + AMP + L-tryptophyl-tRNA(Trp) ⇌ ATP + tRNA(Trp) + L-tryptophan zwitterion  (intracellular)
   Genes: AGROH133_03537 or MetaCyc_GH59_338_MONOMER
   KEGG R03664

24. L-Tyrosine:tRNA(Tyr) ligase (AMP-forming) (MNXR39679_i), EC 6.1.1.1
   H(+) + diphosphate(3-) + AMP + L-tyrosyl-tRNA(Tyr) ⇌ ATP + L-tyrosine zwitterion + tRNA(Tyr)  (intracellular)
   Genes: AGROH133_06916 or MetaCyc_GH59_1811_MONOMER
   KEGG R02918

25. L-proline:tRNA(Pro) ligase (AMP-forming) (MNXR39691_i), EC 6.1.1.15
   H(+) + diphosphate(3-) + AMP + L-prolyl-tRNA(Pro) ⇌ L-proline + ATP + tRNA(Pro)  (intracellular)
   Genes: AGROH133_05706 or MetaCyc_GH59_1221_MONOMER
   KEGG R03661

26. 10-Formyltetrahydrofolate:L-methionyl-tRNA N-formyltransferase (MNXR55425_i), EC 2.1.2.9
   (6S)-5,6,7,8-tetrahydrofolate + N-formylmethionyl-tRNA(fMet) ⇌ 10-formyltetrahydrofolate(2-) + Met-tRNA(Met)  (intracellular)
   Genes: AGROH133_03566
   KEGG R03940